Phosphotransferase system (PTS) - Burkholderiales bacterium GJ-E10
KEGG pathway bbag02060
Organism: Burkholderiales bacterium GJ-E10 (Prokaryotes > Bacteria > Betaproteobacteria > unclassified Burkholderiales)
Projected from a reference pathway through KEGG orthologs, so not all of it need apply to this organism.
Only part of this genome's gene assignments is listed here.
Class: Environmental Information Processing > Membrane transport

The phosphoenolpyruvate (PEP)-dependent phosphotransferase system (PTS) is a major mechanism used by bacteria for uptake of carbohydrates, particularly hexoses, hexitols, and disaccharides, where the source of energy is from PEP. The PTS consists of two general components, enzyme I (EI) and histidine phosphocarrier protein (HPr), and of membrane-bound sugar specific permeases (enzymes II). Each enzyme II (EII) complex consists of one or two hydrophobic integral membrane domains (domains C and D) and two hydrophilic domains (domains A and B). EII complexes may exist as distinct proteins or as a single multidomain protein. The PTS catalyzes the uptake of carbohydrates and their conversion into their respective phosphoesters during transport. There are four successive phosphoryl transfers in the PTS. Initial autophosphorylation of EI, using PEP as a substrate, is followed by transfer of the phosphoryl group from EI to HPr. EIIA catalyzes the self-phosphoryl transfer from HPr after which the phosphoryl group is transferred to histidine or cysteine residues of EIIB. The sugar is transported through the membrane-bound EIIC and is phosphorylated by the appropriate sugar-specific EIIB.

Interactions and regulation (reference wiring, genes placed by orthology)
E1O_29980 [ptsI] activates E1O_29970 [ptsH] by phosphorylation.
E1O_29970 [ptsH] activates E1O_29960 [manXa] by phosphorylation.
E1O_29960 [manXa] is linked to D-Mannose 6-phosphate (relation type not given).
D-Mannose is linked to E1O_29960 [manXa] (relation type not given).

Genes
E1O_29970: HPrNtr [K02784]
E1O_29960: Pts system fructose iia component [K02793; EC 2.7.1.191]
E1O_29980: phosphoenolpyruvate-protein phosphotransferase [K08483; EC 2.7.3.9]
